556258.0 (lanl/friendlyNets): Pentose phosphate pathway
Organism: Bacteroides sp. D1
12 reactions and 14 genes.
The model file names no subsystems; reactions are grouped by the subsystem or pathway that their identifiers have in BiGG, VMH, KEGG or MetaCyc, so a group may be only a fragment of its pathway.

1. ATP:D-ribose 5-phosphotransferase (rxn00772_c0), EC 2.7.1.15
   D-Ribose + ATP => ADP + H+ + ribose-5-phosphate  (cytosol)
   Genes: EEO49049.1 or EEO49083.1 or EEO49048.1

2. D-ribose-5-phosphate aldose-ketose-isomerase (rxn00777_c0), EC 5.3.1.6
   ribose-5-phosphate <=> D-Ribulose5-phosphate  (cytosol)
   Genes: EEO49447.1 or EEO51621.1

3. D-Ribulose-5-phosphate 3-epimerase (rxn01116_c0), EC 5.1.3.1
   D-Ribulose5-phosphate <=> D-Xylulose5-phosphate  (cytosol)
   Genes: EEO51374.1

4. Sedoheptulose-7-phosphate:D-glyceraldehyde-3-phosphate glycolaldehyde transferase (rxn01200_c0), EC 2.2.1.1
   Glyceraldehyde3-phosphate + Sedoheptulose7-phosphate <=> ribose-5-phosphate + D-Xylulose5-phosphate  (cytosol)
   Genes: EEO49448.1

5. ATP:D-ribose-5-phosphate diphosphotransferase (rxn00770_c0), EC 2.7.6.1
   ATP + ribose-5-phosphate <=> AMP + H+ + PRPP  (cytosol)
   Genes: EEO51244.1

6. ATP:2-dehydro-3-deoxy-D-gluconate 6-phosphotransferase (rxn01123_c0), EC 2.7.1.178, 2.7.1.45
   ATP + 2-keto-3-deoxygluconate => ADP + H+ + 2-Keto-3-deoxy-6-phosphogluconate  (cytosol)
   Genes: EEO52150.1

7. 2-dehydro-3-deoxy-D-gluconate-6-phosphate D-glyceraldehyde-3-phosphate-lyase (rxn03884_c0), EC 4.1.2.-, 4.1.2.14
   2-Keto-3-deoxy-6-phosphogluconate <=> Pyruvate + Glyceraldehyde3-phosphate  (cytosol)
   Genes: EEO52149.1

8. sedoheptulose-7-phosphate:D-glyceraldehyde-3-phosphate glyceronetransferase (rxn01333_c0), EC 2.2.1.2
   Sedoheptulose7-phosphate + Glyceraldehyde3-phosphate <=> D-fructose-6-phosphate + D-Erythrose4-phosphate  (cytosol)
   Genes: EEO52816.1

9. 2-deoxy-D-ribose-5-phosphate acetaldehyde-lyase (D-glyceraldehyde-3-phosphate-forming) (rxn00784_c0), EC 4.1.2.4
   deoxyribose-5-phosphate <=> Acetaldehyde + Glyceraldehyde3-phosphate  (cytosol)
   Genes: EEO48632.1

10. 6-Phospho-D-glucono-1,5-lactone lactonohydrolase (rxn01476_c0), EC 3.1.1.31
   6-phospho-D-glucono-1-5-lactone + H2O => H+ + 6-Phospho-D-gluconate  (cytosol)
   Genes: EEO49599.1

11. 6-Phospho-D-gluconate:NADP+ 2-oxidoreductase (decarboxylating) (rxn01115_c0), EC 1.1.1.351, 1.1.1.44
   NADP + 6-Phospho-D-gluconate => NADPH + CO2 + D-Ribulose5-phosphate  (cytosol)
   Genes: EEO49597.1

12. Deoxyribokinase (rxn01987_c0), EC 2.7.1.15
   ADP + H+ + deoxyribose-5-phosphate <=> Thyminose + ATP  (cytosol)
   Genes: EEO49049.1 or EEO49083.1 or EEO49048.1